SRR9205593.asm1 (Gibbons-Lab/2021_microbiome_course_data): One carbon pool by folate
Organism: an organism or community that the file does not name
3 reactions and 4 genes.
The model file names no subsystems; reactions are grouped by the subsystem or pathway that their identifiers have in BiGG, VMH, KEGG or MetaCyc, so a group may be only a fragment of its pathway.

1. Dihydrofolate reductase (NAD+) (DHFR2i), EC 1.5.1.3
   7,8-Dihydrofolate + H+ + NADH → NAD+ + 5,6,7,8-Tetrahydrofolate  (cytosol)
   Genes: k141_47_106

2. Glycine cleavage complex (GCCb), EC 2.1.2.10
   S Aminomethyldihydrolipoylprotein CH6NS2X + 5,6,7,8-Tetrahydrofolate → Dihydrolipolprotein H2S2X + 5,10-Methylenetetrahydrofolate + Ammonium  (cytosol)
   Genes: k141_85_184 or (k141_71_12 and k141_85_184)

3. FGFT_1
   N1-(5-Phospho-D-ribosyl)glycinamide + H2O + 5,10-Methenyltetrahydrofolate → N2-Formyl-N1-(5-phospho-D-ribosyl)glycinamide + 2 H+ + 5,6,7,8-Tetrahydrofolate  (cytosol)
   Genes: k141_90_127